AGORA2 Escherichia coli XH001: Pyrimidine catabolism
Organism: Escherichia coli XH001
12 reactions and 7 genes.

1. Cytosine Deaminase (CSND), EC 3.5.4.1
   cytosine + Water + proton => Ammonium + uracil  (cytosol)
   Genes: IAM_RS07055

2. Pyrimidine-Nucleoside Phosphorylase (Uracil) (PYNP2r), EC 2.4.2.2, 2.4.2.3
   hydrogenphosphate + Uridine <=> alpha-D-Ribose 1-phosphate + uracil  (cytosol)
   Genes: IAM_RS07830

3. DUTP Diphosphatase (DUTPDP), EC 3.6.1.-, 3.6.1.23, 3.6.1.9
   dUTP + Water => dUMP + proton + Diphosphate  (cytosol)
   Genes: IAM_RS14050

4. 5-Nucleotidase (dUMP) (NTD1), EC 3.1.3.5, 3.1.3.89
   dUMP + Water => Deoxyuridine + hydrogenphosphate  (cytosol)
   Genes: IAM_RS13455 or IAM_RS18195

5. 5-Methylcytosine aminohydrolase (MCSNAH1r), EC 3.5.4.1
   5-Methylcytosine + Water + proton => Ammonium + Thymine  (cytosol)
   Genes: IAM_RS07055

6. Thymidine Phosphorylase (TMDPP), EC 2.4.2.2, 2.4.2.4
   hydrogenphosphate + Thymidine <=> 2-Deoxy-D-ribose 1-phosphate + Thymine  (cytosol)
   Genes: IAM_RS09570

7. 5-Nucleotidase (UMP) (NTD2), EC 3.1.3.5
   Water + UMP => hydrogenphosphate + Uridine  (cytosol)
   Genes: IAM_RS13455

8. 5-Nucleotidase (dCMP) (NTD3), EC 3.1.3.5, 3.1.3.89
   dCMP + Water => Deoxycytidine + hydrogenphosphate  (cytosol)
   Genes: IAM_RS13455

9. Deoxycytidine Deaminase (DCYTD), EC 3.5.4.5
   Deoxycytidine + Water + proton => Deoxyuridine + Ammonium  (cytosol)
   Genes: IAM_RS11520

10. 5-Nucleotidase (CMP) (NTD4), EC 3.1.3.5, 3.1.3.91
   CMP + Water => Cytidine + hydrogenphosphate  (cytosol)
   Genes: IAM_RS13455

11. Cytidine Deaminase (CYTD), EC 3.5.4.5
   Cytidine + Water + proton => Ammonium + Uridine  (cytosol)
   Genes: IAM_RS11520

12. 5-Nucleotidase (dTMP) (NTD5), EC 3.1.3.35, 3.1.3.5, 3.1.3.89
   dTMP + Water => hydrogenphosphate + Thymidine  (cytosol)
   Genes: IAM_RS13455

Genes: IAM_RS07055, IAM_RS11520, IAM_RS14050, IAM_RS13455, IAM_RS18195, IAM_RS07830, IAM_RS09570